A KEGG organism pathway
Organism: Janthinobacterium sp. B9-8 (Prokaryotes > Bacteria > Betaproteobacteria > Janthinobacterium)
Genes are placed on KEGG's reference pathway by orthology. The organism may not use every step.

Reaction sequence 1:
1. Pyruvate => (S)-2-Acetolactate. (S)-2-Acetolactate + CO2 <=> 2 Pyruvate (R00226, EC 2.2.1.6). Catalysed by acetolactate synthase I/II/III large subunit: VN23_19325; acetolactate synthase I/III small subunit: VN23_19320.
2. (S)-2-Acetolactate <=> 3-Hydroxy-3-methyl-2-oxobutanoic acid (R05071, EC 1.1.1.86). Catalysed by ketol-acid reductoisomerase: VN23_19315.
3. 3-Hydroxy-3-methyl-2-oxobutanoic acid => (R)-2,3-Dihydroxy-3-methylbutanoate. (R)-2,3-Dihydroxy-3-methylbutanoate + NADP+ <=> 3-Hydroxy-3-methyl-2-oxobutanoic acid + NADPH + H+ (R04440, EC 1.1.1.86). Catalysed by ketol-acid reductoisomerase: VN23_19315.
Alternative to steps 2-3: (S)-2-Acetolactate => (R)-2,3-Dihydroxy-3-methylbutanoate. (R)-2,3-Dihydroxy-3-methylbutanoate + NADP+ <=> (S)-2-Acetolactate + NADPH + H+ (R04439, EC 1.1.1.86). Catalysed by ketol-acid reductoisomerase: VN23_19315.
4. (R)-2,3-Dihydroxy-3-methylbutanoate => 3-Methyl-2-oxobutanoic acid. (R)-2,3-Dihydroxy-3-methylbutanoate <=> 3-Methyl-2-oxobutanoic acid + H2O (R04441, EC 4.2.1.9). Catalysed by dihydroxy-acid dehydratase: VN23_00335.
5. 3-Methyl-2-oxobutanoic acid <=> L-Valine. L-Valine + 2-Oxoglutarate <=> 3-Methyl-2-oxobutanoic acid + L-Glutamate (R01214, EC 2.6.1.42). Catalysed by branched-chain amino acid aminotransferase: VN23_10795.
6. New starting compound: 2-Oxobutanoate => (S)-2-Aceto-2-hydroxybutanoate. Pyruvate + 2-Oxobutanoate <=> (S)-2-Aceto-2-hydroxybutanoate + CO2 (R08648, EC 2.2.1.6). Catalysed by acetolactate synthase I/II/III large subunit: VN23_19325; acetolactate synthase I/III small subunit: VN23_19320.
7. (S)-2-Aceto-2-hydroxybutanoate <=> (R)-3-Hydroxy-3-methyl-2-oxopentanoate (R05069, EC 1.1.1.86). Catalysed by ketol-acid reductoisomerase: VN23_19315.
8. (R)-3-Hydroxy-3-methyl-2-oxopentanoate => (R)-2,3-Dihydroxy-3-methylpentanoate. (R)-2,3-Dihydroxy-3-methylpentanoate + NADP+ <=> (R)-3-Hydroxy-3-methyl-2-oxopentanoate + NADPH + H+ (R05068, EC 1.1.1.86). Catalysed by ketol-acid reductoisomerase: VN23_19315.
9. (R)-2,3-Dihydroxy-3-methylpentanoate => (S)-3-Methyl-2-oxopentanoic acid. (R)-2,3-Dihydroxy-3-methylpentanoate <=> (S)-3-Methyl-2-oxopentanoic acid + H2O (R05070, EC 4.2.1.9). Catalysed by dihydroxy-acid dehydratase: VN23_00335.
10. (S)-3-Methyl-2-oxopentanoic acid <=> L-Isoleucine. L-Isoleucine + 2-Oxoglutarate <=> (S)-3-Methyl-2-oxopentanoic acid + L-Glutamate (R02199, EC 2.6.1.42). Catalysed by branched-chain amino acid aminotransferase: VN23_10795.

Reaction sequence 2:
1. L-Aspartate => 4-Phospho-L-aspartate. ATP + L-Aspartate <=> ADP + 4-Phospho-L-aspartate (R00480, EC 2.7.2.4). Catalysed by aspartate kinase: VN23_01270.
2. 4-Phospho-L-aspartate => L-Aspartate 4-semialdehyde. L-Aspartate 4-semialdehyde + Orthophosphate + NADP+ <=> 4-Phospho-L-aspartate + NADPH + H+ (R02291, EC 1.2.1.11). Catalysed by aspartate-semialdehyde dehydrogenase: VN23_03890, VN23_18870.
3. L-Aspartate 4-semialdehyde => (2S,4S)-4-Hydroxy-2,3,4,5-tetrahydrodipicolinate. L-Aspartate 4-semialdehyde + Pyruvate <=> (2S,4S)-4-Hydroxy-2,3,4,5-tetrahydrodipicolinate + H2O (R10147, EC 4.3.3.7). Catalysed by 4-hydroxy-tetrahydrodipicolinate synthase: VN23_03515.
4. (2S,4S)-4-Hydroxy-2,3,4,5-tetrahydrodipicolinate => 2,3,4,5-Tetrahydrodipicolinate. 2,3,4,5-Tetrahydrodipicolinate + NAD+ + H2O <=> (2S,4S)-4-Hydroxy-2,3,4,5-tetrahydrodipicolinate + NADH + H+ (R04198, EC 1.17.1.8). Catalysed by 4-hydroxy-tetrahydrodipicolinate reductase: VN23_01780. Alternatively: 2,3,4,5-Tetrahydrodipicolinate + NADP+ + H2O <=> (2S,4S)-4-Hydroxy-2,3,4,5-tetrahydrodipicolinate + NADPH + H+ (R04199, EC 1.17.1.8). Catalysed by 4-hydroxy-tetrahydrodipicolinate reductase: VN23_01780.
5. 2,3,4,5-Tetrahydrodipicolinate => N-Succinyl-2-L-amino-6-oxoheptanedioate. Succinyl-CoA + 2,3,4,5-Tetrahydrodipicolinate + H2O <=> CoA + N-Succinyl-2-L-amino-6-oxoheptanedioate (R04365, EC 2.3.1.117). Catalysed by 2,3,4,5-tetrahydropyridine-2,6-dicarboxylate N-succinyltransferase: dapD (VN23_04120).
6. N-Succinyl-2-L-amino-6-oxoheptanedioate => N-Succinyl-LL-2,6-diaminoheptanedioate. N-Succinyl-LL-2,6-diaminoheptanedioate + 2-Oxoglutarate <=> N-Succinyl-2-L-amino-6-oxoheptanedioate + L-Glutamate (R04475, EC 2.6.1.17). Catalysed by N-succinyldiaminopimelate aminotransferase: VN23_04125.
7. N-Succinyl-LL-2,6-diaminoheptanedioate => LL-2,6-Diaminoheptanedioate. N-Succinyl-LL-2,6-diaminoheptanedioate + H2O <=> Succinate + LL-2,6-Diaminoheptanedioate (R02734, EC 3.5.1.18). Catalysed by succinyl-diaminopimelate desuccinylase: VN23_04385.
8. LL-2,6-Diaminoheptanedioate <=> meso-2,6-Diaminoheptanedioate (R02735, EC 5.1.1.7). Catalysed by diaminopimelate epimerase: VN23_15730.
9. meso-2,6-Diaminoheptanedioate => L-Lysine. meso-2,6-Diaminoheptanedioate <=> L-Lysine + CO2 (R00451, EC 4.1.1.20). Catalysed by diaminopimelate decarboxylase: VN23_13190.

Reaction sequence 3:
1. 5-Phospho-alpha-D-ribose 1-diphosphate => 1-(5-Phospho-D-ribosyl)-ATP. 1-(5-Phospho-D-ribosyl)-ATP + Diphosphate <=> ATP + 5-Phospho-alpha-D-ribose 1-diphosphate (R01071, EC 2.4.2.17). Catalysed by ATP phosphoribosyltransferase: hisG (VN23_18420); ATP phosphoribosyltransferase regulatory subunit: hisZ (VN23_04675).
2. 1-(5-Phospho-D-ribosyl)-ATP => Phosphoribosyl-AMP. 1-(5-Phospho-D-ribosyl)-ATP + H2O <=> Phosphoribosyl-AMP + Diphosphate (R04035, EC 3.6.1.31). Catalysed by phosphoribosyl-ATP pyrophosphohydrolase: VN23_18280.
3. Phosphoribosyl-AMP => 5-(5-Phospho-D-ribosylaminoformimino)-1-(5-phosphoribosyl)-imidazole-4-carboxamide. Phosphoribosyl-AMP + H2O <=> 5-(5-Phospho-D-ribosylaminoformimino)-1-(5-phosphoribosyl)-imidazole-4-carboxamide (R04037, EC 3.5.4.19). Catalysed by phosphoribosyl-AMP cyclohydrolase: hisI (VN23_18285).
4. 5-(5-Phospho-D-ribosylaminoformimino)-1-(5-phosphoribosyl)-imidazole-4-carboxamide <=> N-(5'-Phospho-D-1'-ribulosylformimino)-5-amino-1-(5''-phospho-D-ribosyl)-4-imidazolecarboxamide (R04640, EC 5.3.1.16). Catalysed by phosphoribosylformimino-5-aminoimidazole carboxamide ribotide isomerase: VN23_18300.
5. N-(5'-Phospho-D-1'-ribulosylformimino)-5-amino-1-(5''-phospho-D-ribosyl)-4-imidazolecarboxamide => D-erythro-1-(Imidazol-4-yl)glycerol 3-phosphate. N-(5'-Phospho-D-1'-ribulosylformimino)-5-amino-1-(5''-phospho-D-ribosyl)-4-imidazolecarboxamide + L-Glutamine <=> D-erythro-1-(Imidazol-4-yl)glycerol 3-phosphate + 1-(5'-Phosphoribosyl)-5-amino-4-imidazolecarboxamide + L-Glutamate (R04558, EC 4.3.2.10). Catalysed by imidazole glycerol-phosphate synthase subunit HisF: VN23_18290; imidazole glycerol-phosphate synthase subunit HisH: hisH (VN23_18305).
6. D-erythro-1-(Imidazol-4-yl)glycerol 3-phosphate => 3-(Imidazol-4-yl)-2-oxopropyl phosphate. D-erythro-1-(Imidazol-4-yl)glycerol 3-phosphate <=> 3-(Imidazol-4-yl)-2-oxopropyl phosphate + H2O (R03457, EC 4.2.1.19). Catalysed by imidazoleglycerol-phosphate dehydratase: VN23_18315.
7. 3-(Imidazol-4-yl)-2-oxopropyl phosphate => L-Histidinol phosphate. L-Histidinol phosphate + 2-Oxoglutarate <=> 3-(Imidazol-4-yl)-2-oxopropyl phosphate + L-Glutamate (R03243, EC 2.6.1.9). Catalysed by histidinol-phosphate aminotransferase: VN23_04295, VN23_11135.
8. L-Histidinol phosphate => L-Histidinol. L-Histidinol phosphate + H2O <=> L-Histidinol + Orthophosphate (R03013, EC 3.1.3.15). Catalysed by histidinol-phosphatase: VN23_03845.
9. L-Histidinol => L-Histidinal. L-Histidinol + NAD+ <=> L-Histidinal + NADH + H+ (R03012, EC 1.1.1.23). Catalysed by histidinol dehydrogenase: VN23_18365.
10. L-Histidinal => L-Histidine. L-Histidinal + H2O + NAD+ <=> L-Histidine + NADH + H+ (R01163, EC 1.1.1.23). Catalysed by histidinol dehydrogenase: VN23_18365.

Reaction sequence 4:
1. Phosphoenolpyruvate + D-Erythrose 4-phosphate => 2-Dehydro-3-deoxy-D-arabino-heptonate 7-phosphate. Phosphoenolpyruvate + D-Erythrose 4-phosphate + H2O <=> 2-Dehydro-3-deoxy-D-arabino-heptonate 7-phosphate + Orthophosphate (R01826, EC 2.5.1.54). Catalysed by 3-deoxy-7-phosphoheptulonate synthase: VN23_17385; 3-deoxy-7-phosphoheptulonate synthase: VN23_06055.
2. 2-Dehydro-3-deoxy-D-arabino-heptonate 7-phosphate => 3-Dehydroquinate. 2-Dehydro-3-deoxy-D-arabino-heptonate 7-phosphate <=> 3-Dehydroquinate + Orthophosphate (R03083, EC 4.2.3.4). Catalysed by 3-dehydroquinate synthase: VN23_19255.
3. 3-Dehydroquinate => 3-Dehydroshikimate. 3-Dehydroquinate <=> 3-Dehydroshikimate + H2O (R03084, EC 4.2.1.10). Catalysed by 3-dehydroquinate dehydratase II: VN23_01330.
4. 3-Dehydroshikimate => Shikimate. Shikimate + NADP+ <=> 3-Dehydroshikimate + NADPH + H+ (R02413, EC 1.1.1.25). Catalysed by shikimate dehydrogenase: aroE (VN23_21165).
5. Shikimate => Shikimate 3-phosphate. ATP + Shikimate <=> ADP + Shikimate 3-phosphate (R02412, EC 2.7.1.71). Catalysed by shikimate kinase: VN23_19250.
6. Shikimate 3-phosphate => 5-O-(1-Carboxyvinyl)-3-phosphoshikimate. Phosphoenolpyruvate + Shikimate 3-phosphate <=> Orthophosphate + 5-O-(1-Carboxyvinyl)-3-phosphoshikimate (R03460, EC 2.5.1.19). Catalysed by 3-phosphoshikimate 1-carboxyvinyltransferase: VN23_10815.
7. 5-O-(1-Carboxyvinyl)-3-phosphoshikimate => Chorismate. 5-O-(1-Carboxyvinyl)-3-phosphoshikimate <=> Chorismate + Orthophosphate (R01714, EC 4.2.3.5). Catalysed by chorismate synthase: VN23_03920.

Reaction sequence 5:
1. Chorismate => Anthranilate. Chorismate + Ammonia <=> Anthranilate + Pyruvate + H2O (R00985, EC 4.1.3.27). Catalysed by anthranilate synthase component I: VN23_04030; anthranilate synthase component II: VN23_03980. Alternatively: Chorismate + L-Glutamine <=> Anthranilate + Pyruvate + L-Glutamate (R00986, EC 4.1.3.27). Catalysed by anthranilate synthase component I: VN23_04030; anthranilate synthase component II: VN23_03980.
2. Anthranilate => N-(5-Phospho-D-ribosyl)anthranilate. N-(5-Phospho-D-ribosyl)anthranilate + Diphosphate <=> Anthranilate + 5-Phospho-alpha-D-ribose 1-diphosphate (R01073, EC 2.4.2.18). Catalysed by anthranilate phosphoribosyltransferase: VN23_03970.
3. N-(5-Phospho-D-ribosyl)anthranilate <=> 1-(2-Carboxyphenylamino)-1-deoxy-D-ribulose 5-phosphate (R03509, EC 5.3.1.24). Catalysed by phosphoribosylanthranilate isomerase: VN23_06825.
4. 1-(2-Carboxyphenylamino)-1-deoxy-D-ribulose 5-phosphate => Indoleglycerol phosphate. 1-(2-Carboxyphenylamino)-1-deoxy-D-ribulose 5-phosphate <=> Indoleglycerol phosphate + CO2 + H2O (R03508, EC 4.1.1.48). Catalysed by indole-3-glycerol phosphate synthase: trpC (VN23_03965).
5. Indoleglycerol phosphate => L-Tryptophan. L-Serine + Indoleglycerol phosphate <=> L-Tryptophan + D-Glyceraldehyde 3-phosphate + H2O (R02722, EC 4.2.1.20). Catalysed by tryptophan synthase alpha chain: VN23_06815; tryptophan synthase beta chain: VN23_06820.

Reaction sequence 6:
1. Glycerone phosphate <=> D-Glyceraldehyde 3-phosphate. D-Glyceraldehyde 3-phosphate <=> Glycerone phosphate (R01015, EC 5.3.1.1). Catalysed by triosephosphate isomerase (TIM): VN23_07405, VN23_13085.
2. D-Glyceraldehyde 3-phosphate <=> 3-Phospho-D-glyceroyl phosphate. D-Glyceraldehyde 3-phosphate + Orthophosphate + NAD+ <=> 3-Phospho-D-glyceroyl phosphate + NADH + H+ (R01061, EC 1.2.1.12). Catalysed by glyceraldehyde 3-phosphate dehydrogenase (phosphorylating): gapA (VN23_00865).
3. 3-Phospho-D-glyceroyl phosphate <=> 3-Phospho-D-glycerate. ATP + 3-Phospho-D-glycerate <=> ADP + 3-Phospho-D-glyceroyl phosphate (R01512, EC 2.7.2.3). Catalysed by phosphoglycerate kinase: VN23_15910.
4. 3-Phospho-D-glycerate <=> 2-Phospho-D-glycerate. 2-Phospho-D-glycerate <=> 3-Phospho-D-glycerate (R01518, EC 5.4.2.12). Catalysed by 2,3-bisphosphoglycerate-independent phosphoglycerate mutase: VN23_13710.
5. 2-Phospho-D-glycerate <=> Phosphoenolpyruvate. 2-Phospho-D-glycerate <=> Phosphoenolpyruvate + H2O (R00658, EC 4.2.1.11). Catalysed by enolase 1/2/3: eno (VN23_06645).
6. Phosphoenolpyruvate => Pyruvate. ATP + Pyruvate <=> ADP + Phosphoenolpyruvate (R00200, EC 2.7.1.40). Catalysed by pyruvate kinase: VN23_14970.

Reaction sequence 7:
1. L-Aspartate => 4-Phospho-L-aspartate. Reaction R00480 (VN23_01270), as in step 1 of reaction sequence 2.
2. 4-Phospho-L-aspartate => L-Aspartate 4-semialdehyde. Reaction R02291 (VN23_03890, VN23_18870), as in step 2 of reaction sequence 2.
3. L-Aspartate 4-semialdehyde => L-Homoserine. L-Homoserine + NAD+ <=> L-Aspartate 4-semialdehyde + NADH + H+ (R01773, EC 1.1.1.3). Catalysed by homoserine dehydrogenase: VN23_11445. Alternatively: L-Homoserine + NADP+ <=> L-Aspartate 4-semialdehyde + NADPH + H+ (R01775, EC 1.1.1.3). Catalysed by homoserine dehydrogenase: VN23_11445.
4. L-Homoserine => O-Phospho-L-homoserine. ATP + L-Homoserine <=> ADP + O-Phospho-L-homoserine (R01771, EC 2.7.1.39). Catalysed by phosphoserine / homoserine phosphotransferase: VN23_19055; homoserine kinase type II: VN23_18140.
5. O-Phospho-L-homoserine => L-Threonine. O-Phospho-L-homoserine + H2O <=> L-Threonine + Orthophosphate (R01466, EC 4.2.3.1). Catalysed by threonine synthase: VN23_11450.

Reaction sequence 8:
1. D-Fructose 6-phosphate + D-Glyceraldehyde 3-phosphate <=> D-Erythrose 4-phosphate + D-Xylulose 5-phosphate (R01067, EC 2.2.1.1). Catalysed by transketolase: VN23_19775, VN23_20250, VN23_20255.
2. D-Erythrose 4-phosphate + D-Fructose 6-phosphate <=> Sedoheptulose 7-phosphate + D-Glyceraldehyde 3-phosphate. Sedoheptulose 7-phosphate + D-Glyceraldehyde 3-phosphate <=> D-Erythrose 4-phosphate + D-Fructose 6-phosphate (R08575, EC 2.2.1.2). Catalysed by transaldolase: VN23_13800.
3. Sedoheptulose 7-phosphate + D-Glyceraldehyde 3-phosphate <=> D-Ribose 5-phosphate + D-Xylulose 5-phosphate (R01641, EC 2.2.1.1). Catalysed by transketolase: VN23_19775, VN23_20250, VN23_20255.
4. D-Xylulose 5-phosphate <=> D-Ribulose 5-phosphate. D-Ribulose 5-phosphate <=> D-Xylulose 5-phosphate (R01529, EC 5.1.3.1). Catalysed by ribulose-phosphate 3-epimerase: VN23_05795.
5. D-Ribulose 5-phosphate <=> D-Ribose 5-phosphate. D-Ribose 5-phosphate <=> D-Ribulose 5-phosphate (R01056, EC 5.3.1.6). Catalysed by ribose 5-phosphate isomerase A: VN23_00290.

Reaction sequence 9:
1. 3-Phospho-D-glycerate <=> 3-Phosphonooxypyruvate. 3-Phospho-D-glycerate + NAD+ <=> 3-Phosphonooxypyruvate + NADH + H+ (R01513, EC 1.1.1.95). Catalysed by D-3-phosphoglycerate dehydrogenase / 2-oxoglutarate reductase: VN23_02905.
2. 3-Phosphonooxypyruvate <=> O-Phospho-L-serine. O-Phospho-L-serine + 2-Oxoglutarate <=> 3-Phosphonooxypyruvate + L-Glutamate (R04173, EC 2.6.1.52). Catalysed by phosphoserine aminotransferase: VN23_04280.
3. O-Phospho-L-serine => L-Serine. O-Phospho-L-serine + H2O <=> L-Serine + Orthophosphate (R00582, EC 3.1.3.3). Catalysed by phosphoserine phosphatase: VN23_03730; phosphoserine / homoserine phosphotransferase: VN23_19055.

Reaction sequence 10:
1. Chorismate <=> Prephenate (R01715, EC 5.4.99.5). Catalysed by chorismate mutase: VN23_06430; chorismate mutase / prephenate dehydratase: VN23_04285.
2. Prephenate => Phenylpyruvate. Prephenate <=> Phenylpyruvate + H2O + CO2 (R01373, EC 4.2.1.51). Catalysed by chorismate mutase / prephenate dehydratase: VN23_04285.
3. Phenylpyruvate => L-Phenylalanine. L-Phenylalanine + 2-Oxoglutarate <=> Phenylpyruvate + L-Glutamate (R00694, EC 2.6.1.57, 2.6.1.9). Catalysed by histidinol-phosphate aminotransferase: VN23_04295, VN23_11135; aromatic-amino-acid transaminase: VN23_15140.

Reaction sequence 11:
1. Chorismate => Prephenate. Reaction R01715 (VN23_06430, VN23_04285), as in step 1 of reaction sequence 10.
2. Prephenate => 3-(4-Hydroxyphenyl)pyruvate. Prephenate + NAD+ <=> 3-(4-Hydroxyphenyl)pyruvate + CO2 + NADH + H+ (R01728, EC 1.3.1.12). Catalysed by prephenate dehydrogenase: VN23_06065.
3. 3-(4-Hydroxyphenyl)pyruvate => L-Tyrosine. L-Tyrosine + 2-Oxoglutarate <=> 3-(4-Hydroxyphenyl)pyruvate + L-Glutamate (R00734, EC 2.6.1.57, 2.6.1.9). Catalysed by histidinol-phosphate aminotransferase: VN23_04295, VN23_11135; aromatic-amino-acid transaminase: VN23_15140.

Reaction sequence 12:
1. Oxaloacetate + Acetyl-CoA => Citrate. Citrate + CoA <=> Acetyl-CoA + H2O + Oxaloacetate (R00351, EC 2.3.3.1). Catalysed by citrate synthase: gltA (VN23_10070).
2. Citrate => Isocitrate. Citrate <=> cis-Aconitate + H2O (R01325, EC 4.2.1.3). Catalysed by aconitate hydratase 2 / 2-methylisocitrate dehydratase: VN23_06130. Then: Isocitrate <=> cis-Aconitate + H2O (R01900, EC 4.2.1.3). Catalysed by aconitate hydratase 2 / 2-methylisocitrate dehydratase: VN23_06130. Alternatively: Citrate <=> Isocitrate (R01324, EC 4.2.1.3). Catalysed by aconitate hydratase 2 / 2-methylisocitrate dehydratase: VN23_06130.
3. Isocitrate => 2-Oxoglutarate. Isocitrate + NADP+ <=> Oxalosuccinate + NADPH + H+ (R01899, EC 1.1.1.42). Catalysed by isocitrate dehydrogenase: VN23_15285. Then: Oxalosuccinate <=> 2-Oxoglutarate + CO2 (R00268, EC 1.1.1.42). Catalysed by isocitrate dehydrogenase: VN23_15285. Alternatively: Isocitrate + NADP+ <=> 2-Oxoglutarate + CO2 + NADPH + H+ (R00267, EC 1.1.1.42). Catalysed by isocitrate dehydrogenase: VN23_15285.

Reaction sequence 13:
1. L-Glutamate => L-Glutamyl 5-phosphate. ATP + L-Glutamate <=> ADP + L-Glutamyl 5-phosphate (R00239, EC 2.7.2.11). Catalysed by glutamate 5-kinase: VN23_16040.
2. L-Glutamyl 5-phosphate => L-Glutamate 5-semialdehyde. L-Glutamate 5-semialdehyde + Orthophosphate + NADP+ <=> L-Glutamyl 5-phosphate + NADPH + H+ (R03313, EC 1.2.1.41). Catalysed by glutamate-5-semialdehyde dehydrogenase: VN23_19865.
3. L-Glutamate 5-semialdehyde => (S)-1-Pyrroline-5-carboxylate. L-Glutamate 5-semialdehyde <=> (S)-1-Pyrroline-5-carboxylate + H2O (R03314). Non-enzymatic.
4. (S)-1-Pyrroline-5-carboxylate => L-Proline. L-Proline + NADP+ <=> (S)-1-Pyrroline-5-carboxylate + NADPH + H+ (R01251, EC 1.5.1.2). Catalysed by pyrroline-5-carboxylate reductase: VN23_13675.

Reaction sequence 14:
1. Carbamoyl phosphate + L-Ornithine => L-Citrulline. Carbamoyl phosphate + L-Ornithine <=> Orthophosphate + L-Citrulline (R01398, EC 2.1.3.3). Catalysed by ornithine carbamoyltransferase: VN23_09715, VN23_19080.
2. L-Citrulline + L-Aspartate => N-(L-Arginino)succinate. ATP + L-Citrulline + L-Aspartate <=> AMP + Diphosphate + N-(L-Arginino)succinate (R01954, EC 6.3.4.5). Catalysed by argininosuccinate synthase: VN23_09725.
3. N-(L-Arginino)succinate => L-Arginine + Fumarate. N-(L-Arginino)succinate <=> Fumarate + L-Arginine (R01086, EC 4.3.2.1). Catalysed by argininosuccinate lyase: VN23_17510.

Reaction sequence 15:
1. L-Serine => O-Acetyl-L-serine. L-Serine + Acetyl-CoA <=> O-Acetyl-L-serine + CoA (R00586, EC 2.3.1.30). Catalysed by serine O-acetyltransferase: VN23_11325.
2. O-Acetyl-L-serine + Hydrogen sulfide => L-Cysteine. O-Acetyl-L-serine + Hydrogen sulfide <=> L-Cysteine + Acetate (R00897, EC 2.5.1.47). Catalysed by cysteine synthase: VN23_13215, VN23_15955.

Reaction sequence 16:
1. L-Serine + L-Homocysteine => L-Cystathionine. L-Serine + L-Homocysteine <=> L-Cystathionine + H2O (R01290, EC 4.2.1.22). Catalysed by cystathionine beta-synthase: VN23_11255.
2. L-Cystathionine => L-Cysteine. L-Cystathionine + H2O <=> L-Cysteine + Ammonia + 2-Oxobutanoate (R01001, EC 4.4.1.1). Catalysed by cystathionine gamma-lyase: VN23_11250.

Reaction sequence 17 (genes listed for only part of it):
1. L-Aspartate => 4-Phospho-L-aspartate. Reaction R00480 (VN23_01270), as in step 1 of reaction sequence 2.
2. 4-Phospho-L-aspartate => L-Aspartate 4-semialdehyde. Reaction R02291 (VN23_03890, VN23_18870), as in step 2 of reaction sequence 2.
3. L-Aspartate 4-semialdehyde => L-Homoserine. Reaction R01773 (VN23_11445), as in step 3 of reaction sequence 7. Alternatively: Reaction R01775 (VN23_11445), as in step 3 of reaction sequence 7.
4. L-Homoserine => O-Succinyl-L-homoserine. Succinyl-CoA + L-Homoserine <=> CoA + O-Succinyl-L-homoserine (R01777, EC 2.3.1.46). Catalysed by homoserine O-acetyltransferase/O-succinyltransferase: metX (VN23_17545).
5. O-Succinyl-L-homoserine => L-Cystathionine. Reaction R03260. No gene is listed for this step.
6. From the product of step 3: L-Homoserine => O-Phospho-L-homoserine. Reaction R01771 (VN23_19055, VN23_18140), as in step 4 of reaction sequence 7.
7. O-Phospho-L-homoserine => L-Cystathionine. Reaction R13363. No gene is listed for this step.
8. L-Cystathionine => L-Homocysteine. L-Cystathionine + H2O <=> L-Homocysteine + Ammonia + Pyruvate (R01286, EC 4.4.1.13). Catalysed by cysteine-S-conjugate beta-lyase: VN23_11245.
9. L-Homocysteine => L-Methionine. 5-Methyltetrahydrofolate + L-Homocysteine <=> Tetrahydrofolate + L-Methionine (R00946, EC 2.1.1.13). Catalysed by 5-methyltetrahydrofolate--homocysteine methyltransferase: metH (VN23_17025). Alternatively: 5-Methyltetrahydropteroyltri-L-glutamate + L-Homocysteine <=> Tetrahydropteroyltri-L-glutamate + L-Methionine (R04405, EC 2.1.1.14). Catalysed by 5-methyltetrahydropteroyltriglutamate--homocysteine methyltransferase: VN23_01600.

Reaction sequence 18 (genes listed for only part of it):
1. L-Glutamate => N-Acetyl-L-glutamate. Acetyl-CoA + L-Glutamate <=> CoA + N-Acetyl-L-glutamate (R00259, EC 2.3.1.1). Catalysed by glutamate N-acetyltransferase / amino-acid N-acetyltransferase: argJ (VN23_01995); amino-acid N-acetyltransferase: VN23_14180.
2. N-Acetyl-L-glutamate => N-Acetyl-L-glutamate 5-phosphate. ATP + N-Acetyl-L-glutamate <=> ADP + N-Acetyl-L-glutamate 5-phosphate (R02649, EC 2.7.2.8). Catalysed by acetylglutamate kinase: VN23_14210.
3. N-Acetyl-L-glutamate 5-phosphate => N-Acetyl-L-glutamate 5-semialdehyde. N-Acetyl-L-glutamate 5-semialdehyde + Orthophosphate + NADP+ <=> N-Acetyl-L-glutamate 5-phosphate + NADPH + H+ (R03443, EC 1.2.1.38). Catalysed by N-acetyl-gamma-glutamyl-phosphate reductase: VN23_14410.
4. N-Acetyl-L-glutamate 5-semialdehyde => N-Acetylornithine. Reaction R02283. No gene is listed for this step.
5. N-Acetylornithine => L-Ornithine. N-Acetylornithine + L-Glutamate <=> L-Ornithine + N-Acetyl-L-glutamate (R02282, EC 2.3.1.35). Catalysed by glutamate N-acetyltransferase / amino-acid N-acetyltransferase: argJ.

Reaction sequence 19 (genes listed for only part of it):
1. L-Methionine => S-Adenosyl-L-methionine. Orthophosphate + Diphosphate + S-Adenosyl-L-methionine <=> ATP + L-Methionine + H2O (R00177, EC 2.5.1.6). Catalysed by S-adenosylmethionine synthetase: VN23_19935.
2. S-Adenosyl-L-methionine => S-Adenosyl-L-homocysteine. Reaction R10404. No gene is listed for this step.
3. S-Adenosyl-L-homocysteine => S-Ribosyl-L-homocysteine. S-Adenosyl-L-homocysteine + H2O <=> S-Ribosyl-L-homocysteine + Adenine (R00194, EC 3.2.2.9). Catalysed by adenosylhomocysteine nucleosidase: VN23_05640.
4. S-Ribosyl-L-homocysteine => L-Homocysteine. S-Ribosyl-L-homocysteine <=> (S)-4,5-Dihydroxypentane-2,3-dione + L-Homocysteine (R01291, EC 4.4.1.21). Catalysed by S-ribosylhomocysteine lyase: VN23_03020.
5. L-Homocysteine => L-Cystathionine. Reaction R10305. No gene is listed for this step.
6. L-Cystathionine => L-Cysteine. Reaction R01001 (VN23_11250), as in step 2 of reaction sequence 16.

Reaction sequence 20 (genes listed for only part of it):
1. Pyruvate => (R)-2-Methylmalate. Reaction R07399. No gene is listed for this step.
2. (R)-2-Methylmalate => 2-Methylmaleate. (R)-2-Methylmalate <=> 2-Methylmaleate + H2O (R03896, EC 4.2.1.35). Catalysed by 3-isopropylmalate/(R)-2-methylmalate dehydratase large subunit: VN23_08590; 3-isopropylmalate/(R)-2-methylmalate dehydratase small subunit: VN23_08580.
3. 2-Methylmaleate => D-erythro-3-Methylmalate. 2-Methylmaleate + H2O <=> D-erythro-3-Methylmalate (R03898, EC 4.2.1.35). Catalysed by 3-isopropylmalate/(R)-2-methylmalate dehydratase large subunit: VN23_08590; 3-isopropylmalate/(R)-2-methylmalate dehydratase small subunit: VN23_08580.
4. D-erythro-3-Methylmalate => 2-Oxobutanoate. 2-Oxobutanoate + CO2 + NADH + H+ <=> D-erythro-3-Methylmalate + NAD+ (R00994, EC 1.1.1.85). Catalysed by 3-isopropylmalate dehydrogenase: VN23_03885.

Reaction sequence 21 (genes listed for only part of it):
1. D-Ribulose 5-phosphate + Formaldehyde <=> D-arabino-Hex-3-ulose 6-phosphate. Reaction R05338. No gene is listed for this step.
2. D-arabino-Hex-3-ulose 6-phosphate <=> D-Fructose 6-phosphate. Reaction R05339. No gene is listed for this step.
3. D-Fructose 6-phosphate <=> D-Fructose 1,6-bisphosphate. ATP + D-Fructose 6-phosphate <=> ADP + D-Fructose 1,6-bisphosphate (R00756, EC 2.7.1.11). Catalysed by ATP-dependent phosphofructokinase / diphosphate-dependent phosphofructokinase: VN23_11015.
4. D-Fructose 1,6-bisphosphate <=> D-Glyceraldehyde 3-phosphate. D-Fructose 1,6-bisphosphate <=> Glycerone phosphate + D-Glyceraldehyde 3-phosphate (R01068, EC 4.1.2.13). Catalysed by fructose-bisphosphate aldolase, class II: VN23_15900.

Further reactions:
L-Threonine => 2-Oxobutanoate. L-Threonine <=> 2-Oxobutanoate + Ammonia (R00996, EC 4.3.1.19). Catalysed by threonine dehydratase: VN23_17155.
Prephenate => L-Arogenate. Oxaloacetate + L-Arogenate <=> L-Aspartate + Prephenate (R01731, EC 2.6.1.57). Catalysed by aromatic-amino-acid transaminase: VN23_15140.
L-Arogenate => L-Phenylalanine. L-Arogenate <=> L-Phenylalanine + H2O + CO2 (R00691, EC 4.2.1.51). Catalysed by chorismate mutase / prephenate dehydratase: VN23_04285.
D-Ribose 5-phosphate => 5-Phospho-alpha-D-ribose 1-diphosphate. ATP + D-Ribose 5-phosphate <=> AMP + 5-Phospho-alpha-D-ribose 1-diphosphate (R01049, EC 2.7.6.1). Catalysed by ribose-phosphate pyrophosphokinase: VN23_01380, VN23_17590.
3-Methyl-2-oxobutanoic acid => alpha-Isopropylmalate. alpha-Isopropylmalate + CoA <=> Acetyl-CoA + 3-Methyl-2-oxobutanoic acid + H2O (R01213, EC 2.3.3.13). Catalysed by 2-isopropylmalate synthase: VN23_19275.
alpha-Isopropylmalate => (2R,3S)-3-Isopropylmalate. (2R,3S)-3-Isopropylmalate <=> alpha-Isopropylmalate (R10170, EC 4.2.1.33). Catalysed by 3-isopropylmalate/(R)-2-methylmalate dehydratase large subunit: VN23_08590; 3-isopropylmalate/(R)-2-methylmalate dehydratase small subunit: VN23_08580.
(2R,3S)-3-Isopropylmalate => 4-Methyl-2-oxopentanoate. (2R,3S)-3-Isopropylmalate + NAD+ <=> 4-Methyl-2-oxopentanoate + CO2 + NADH + H+ (R10052, EC 1.1.1.85). Catalysed by 3-isopropylmalate dehydrogenase: VN23_03885.
L-Glutamate => L-Glutamine. ATP + L-Glutamate + Ammonia <=> ADP + Orthophosphate + L-Glutamine (R00253, EC 6.3.1.2). Catalysed by glutamine synthetase: VN23_00225, VN23_19035, glnA (VN23_21155).
L-Glutamine => L-Glutamate. 2 L-Glutamate + NADP+ <=> L-Glutamine + 2-Oxoglutarate + NADPH + H+ (R00114, EC 1.4.1.13). Catalysed by glutamate synthase (NADPH) large chain: gltB (VN23_00260); glutamate synthase (NADPH) small chain: VN23_00265.
L-Threonine <=> Glycine. L-Threonine <=> Glycine + Acetaldehyde (R00751, EC 4.1.2.48). Catalysed by threonine aldolase: VN23_17525.
Glycine <=> L-Serine. 5,10-Methylenetetrahydrofolate + Glycine + H2O <=> Tetrahydrofolate + L-Serine (R00945, EC 2.1.2.1). Catalysed by glycine hydroxymethyltransferase: glyA (VN23_07210).
L-Serine => Pyruvate. L-Serine <=> Pyruvate + Ammonia (R00220, EC 4.3.1.17, 4.3.1.19). Catalysed by L-serine dehydratase: VN23_03105, VN23_10895; threonine dehydratase: VN23_17155.
2-Oxoglutarate <=> L-Glutamate. L-Alanine + 2-Oxoglutarate <=> Pyruvate + L-Glutamate (R00258, EC 2.6.1.2). Catalysed by alanine-synthesizing transaminase: VN23_11440.
(S)-1-Pyrroline-5-carboxylate => L-Proline. L-Proline + NAD+ <=> (S)-1-Pyrroline-5-carboxylate + NADH + H+ (R01248, EC 1.5.1.2). Catalysed by pyrroline-5-carboxylate reductase: VN23_13675.
O-Phospho-L-serine => L-Cysteine. O-Phospho-L-serine + Hydrogen sulfide <=> L-Cysteine + Orthophosphate (R07274, EC 2.5.1.47). Catalysed by cysteine synthase: VN23_13215, VN23_15955.
L-Phenylalanine => L-Tyrosine. Tetrahydrobiopterin + L-Phenylalanine + Oxygen <=> Dihydrobiopterin + L-Tyrosine + H2O (R01795, EC 1.14.16.1). Catalysed by phenylalanine-4-hydroxylase: VN23_08240.
O-Acetyl-L-serine => S-Sulfo-L-cysteine. O-Acetyl-L-serine + Thiosulfate <=> S-Sulfo-L-cysteine + Acetate (R03132, EC 2.5.1.144). Catalysed by S-sulfo-L-cysteine synthase (O-acetyl-L-serine-dependent): VN23_03310.
L-Histidinol => L-Histidine. L-Histidinol + 2 NAD+ + H2O <=> L-Histidine + 2 NADH + 2 H+ (R01158, EC 1.1.1.23). Catalysed by histidinol dehydrogenase: VN23_18365.
L-Leucine <=> 4-Methyl-2-oxopentanoate. L-Leucine + 2-Oxoglutarate <=> 4-Methyl-2-oxopentanoate + L-Glutamate (R01090, EC 2.6.1.42). Catalysed by branched-chain amino acid aminotransferase: VN23_10795.

Name of this pathway: Biosynthesis of amino acids - Janthinobacterium sp. B9-8
KEGG pathway jab01230
Class: Pathway map

This map presents a modular architecture of the biosynthesis pathways of twenty amino acids, which may be viewed as consisting of the core part and its extensions. The core part is the KEGG module for conversion of three-carbon compounds from glyceraldehyde-3P to pyruvate, together with the pathways around serine and glycine. This KEGG module is the most conserved one in the KEGG MODULE database and is found in almost all the completely sequenced genomes. The extensions are the pathways containing the reaction modules RM001, RM033, RM032, and RM002 for biosynthesis of branched-chain amino acids (left) and basic amino acids (bottom), and the pathways for biosynthesis of histidine and aromatic amino acids (top right). It is interesting to note that the so-called essential amino acids that cannot be synthesized in human and other organisms generally appear in these extensions. Furthermore, the bottom extension of basic amino acids appears to be most divergent containing multiple pathways for lysine biosynthesis and multiple gene sets for arginine biosynthesis.

Modules complete in this genome:
Valine/isoleucine biosynthesis, pyruvate => valine / 2-oxobutanoate => isoleucine (M00019)
Serine biosynthesis, glycerate-3P => serine (M00020)
Cysteine biosynthesis, serine => cysteine (M00021)
Shikimate pathway, phosphoenolpyruvate + erythrose-4P => chorismate (M00022)
Tryptophan biosynthesis, chorismate => tryptophan (M00023)
Phenylalanine biosynthesis, chorismate => phenylpyruvate => phenylalanine (M00024)
Tyrosine biosynthesis, chorismate => HPP => tyrosine (M00025)
Histidine biosynthesis, PRPP => histidine (M00026)
Cysteine biosynthesis, homocysteine + serine => cysteine (M00338)
Citrate cycle, first carbon oxidation, oxaloacetate => 2-oxoglutarate (M00010)
Glycolysis, core module involving three-carbon compounds (M00002)
PRPP biosynthesis, ribose-5P => PRPP (M00005)
Pentose phosphate pathway, non-oxidative phase, fructose-6P => ribose-5P (M00007)
Proline biosynthesis, glutamate => proline (M00015)
Lysine biosynthesis, succinyl-DAP pathway, aspartate => lysine (M00016)
Threonine biosynthesis, aspartate => homoserine => threonine (M00018)
Isoleucine biosynthesis, threonine => 2-oxobutanoate => isoleucine (M00570)
Leucine biosynthesis, 2-oxoisovalerate => 2-oxoisocaproate (M00432)
Arginine biosynthesis, ornithine => arginine (M00844)
